Path2Models BMID000000140869: Phenylalanine, tyrosine and tryptophan biosynthesis
Organism: Mycobacterium marinum (strain ATCC BAA-535 / M)
29 reactions and 42 genes.
The model assigns no subsystems; reactions are grouped by the KEGG pathway of their KEGG reaction, so a group may be only a fragment of its pathway. Arrows are two-way because the pipeline did not curate directions.

1. L-serine hydro-lyase [adding 1-C-(indol-3-yl)glycerol 3-phosphate; L-tryptophan and glyceraldehyde-3-phosphate-forming], EC 4.2.1.20
   H2O + D-glyceraldehyde 3-phosphate + L-tryptophan zwitterion <-> L-serine + (1S,2R)-1-C-(indol-3-yl)glycerol 3-phosphate(2-)  (intracellular)
   Genes: MMAR_2414 or MMAR_2415 or MetaCyc_GJOB_2430_MONOMER

2. (1S,2R)-1-C-(indol-3-yl)glycerol 3-phosphate D-glyceraldehyde-3-phosphate-lyase, EC 4.1.2.8, 4.2.1.20
   indole + D-glyceraldehyde 3-phosphate <-> (1S,2R)-1-C-(indol-3-yl)glycerol 3-phosphate(2-)  (intracellular)
   Genes: MMAR_2415 or MetaCyc_GJOB_2430_MONOMER or MetaCyc_GJOB_2431_MONOMER

3. 1-(2-Carboxyphenylamino)-1-deoxy-D-ribulose-5-phosphate carboxy-lyase(cyclizing), EC 4.1.1.48
   H(+) + 1-(2-carboxylatophenylamino)-1-deoxy-D-ribulose 5-phosphate(3-) <-> CO(2) + H2O + (1S,2R)-1-C-(indol-3-yl)glycerol 3-phosphate(2-)  (intracellular)
   Genes: MMAR_2413 or MetaCyc_GJOB_2429_MONOMER

4. prephenate hydro-lyase (decarboxylating; phenylpyruvate-forming), EC 1.3.1.12, 4.2.1.51, 4.2.1.91
   H(+) + prephenate <-> CO(2) + H2O + keto-phenylpyruvate  (intracellular)
   Genes: MMAR_5390 or MetaCyc_GJOB_5440_MONOMER

5. L-arogenate hydro-lyase (decarboxylating; L-phenylalanine-forming), EC 4.2.1.51, 4.2.1.91
   H(+) + L-arogenate(1-) <-> CO(2) + H2O + L-phenylalanine  (intracellular)
   Genes: MMAR_5390

6. Prephenate:NAD+ oxidoreductase(decarboxylating), EC 1.3.1.12, 1.3.1.43, 1.3.1.52
   prephenate + NAD(+) <-> NADH(2-) + CO(2) + 3-(4-hydroxyphenyl)pyruvate  (intracellular)
   Genes: MMAR_5297 or MetaCyc_GJOB_5344_MONOMER

7. L-tyrosine:2-oxoglutarate aminotransferase, EC 2.6.1.1, 2.6.1.5, 2.6.1.57, 2.6.1.9
   2-oxoglutarate + L-tyrosine zwitterion <-> 3-(4-hydroxyphenyl)pyruvate + L-glutamate  (intracellular)
   Genes: MMAR_2396 or MMAR_3307 or MMAR_5326

8. Prephenate:NADP+ oxidoreductase(decarboxylating), EC 1.3.1.13, 1.3.1.43
   CO(2) + 3-(4-hydroxyphenyl)pyruvate + NADPH <-> NADP(+) + prephenate  (intracellular)
   Genes: MMAR_5297 or MetaCyc_GJOB_5344_MONOMER

9. Shikimate:NADP+ 3-oxidoreductase, EC 1.1.1.25, 1.1.1.282
   H(+) + NADPH + 3-Dehydroshikimate <-> NADP(+) + shikimate  (intracellular)
   Genes: MMAR_2173 or MetaCyc_GJOB_2188_MONOMER

10. ATP:shikimate 3-phosphotransferase, EC 2.7.1.71
   H(+) + 3-phosphoshikimate + ADP <-> ATP + shikimate  (intracellular)
   Genes: MMAR_2176 or MetaCyc_GJOB_2191_MONOMER

11. Shikimate:pyrroloquinoline-quinone 3-oxidoreductase, EC 1.1.5.8, 1.1.99.25
   3-Dehydroshikimate + pyrroloquinoline quinol(3-) <-> pyrroloquinoline quinone + shikimate  (intracellular)
   Genes: MMAR_2173

12. shikimate:NAD+ 3-oxidoreductase, EC 1.1.1.-, 1.1.1.25, 1.1.1.282
   H(+) + NADH(2-) + 3-Dehydroshikimate <-> shikimate + NAD(+)  (intracellular)
   Genes: MMAR_2173

13. L-phenylalanine:NAD+ oxidoreductase (deaminating), EC 1.4.1.20, 1.4.1.9
   H2O + NAD(+) + L-phenylalanine <-> H(+) + NADH(2-) + NH4(+) + keto-phenylpyruvate  (intracellular)
   Genes: MMAR_2396 or MMAR_3307 or MMAR_5326

14. chorismate pyruvate-lyase (amino-accepting; anthranilate-forming), EC 4.1.3.27
   H(+) + anthranilate + H2O + pyruvate <-> NH4(+) + chorismate(2-)  (intracellular)
   Genes: MMAR_2411

15. 5-O-(1-Carboxyvinyl)-3-phosphoshikimate phosphate-lyase (chorismate-forming), EC 4.2.3.5
   chorismate(2-) + phosphate <-> 5-O-(1-carboxylatovinyl)-3-phosphonatoshikimate  (intracellular)
   Genes: MMAR_2175 or MetaCyc_GJOB_2190_MONOMER

16. Phosphoenolpyruvate:3-phosphoshikimate 5-O-(1-carboxyvinyl)-transferase, EC 2.5.1.19
   3-phosphoshikimate + phosphoenolpyruvate <-> 5-O-(1-carboxylatovinyl)-3-phosphonatoshikimate + phosphate  (intracellular)
   Genes: MMAR_1320 or MetaCyc_GJOB_1326_MONOMER

17. Chorismate pyruvate-lyase (amino-accepting), EC 4.1.3.27
   H(+) + anthranilate + pyruvate + L-glutamate <-> chorismate(2-) + L-glutamine zwitterion  (intracellular)
   Genes: MMAR_2411 or MetaCyc_GJOB_1770_MONOMER or MetaCyc_GJOB_2427_MONOMER

18. Chorismate pyruvatemutase, EC 5.4.99.5
   chorismate(2-) <-> prephenate  (intracellular)
   Genes: MMAR_2773 or MMAR_4555 or MetaCyc_GJOB_2791_MONOMER

19. L-Phenylalanine:oxygen oxidoreductase (deaminating), EC 1.4.3.2
   H2O + dioxygen + L-phenylalanine <-> NH4(+) + keto-phenylpyruvate + hydrogen peroxide  (intracellular)
   Genes: MMAR_2396 or MMAR_3307 or MMAR_5326

20. L-Tyrosine:oxygen oxidoreductase (deaminating), EC 1.4.3.2
   H(+) + H2O + dioxygen + L-tyrosine zwitterion <-> H(+) + NH4(+) + 3-(4-hydroxyphenyl)pyruvate + hydrogen peroxide  (intracellular)
   Genes: MMAR_2396 or MMAR_3307 or MMAR_5326

21. L-tyrosine:pyruvate aminotransferase, EC 2.6.1.58
   pyruvate + L-tyrosine zwitterion <-> 3-(4-hydroxyphenyl)pyruvate + L-alanine zwitterion  (intracellular)
   Genes: MMAR_2396 or MMAR_3307 or MMAR_5326

22. L-phenylalanine:pyruvate aminotransferase, EC 2.6.1.58
   pyruvate + L-phenylalanine <-> keto-phenylpyruvate + L-alanine zwitterion  (intracellular)
   Genes: MMAR_2396 or MMAR_3307 or MMAR_5326

23. L-Phenylalanine:2-oxoglutarate aminotransferase, EC 2.6.1.1, 2.6.1.24, 2.6.1.42, 2.6.1.5, 2.6.1.57, 2.6.1.58, 2.6.1.60, 2.6.1.7, 2.6.1.9
   2-oxoglutarate + L-phenylalanine <-> keto-phenylpyruvate + L-glutamate  (intracellular)
   Genes: MMAR_2396 or MMAR_3307 or MMAR_5326 or MetaCyc_GJOB_5096_MONOMER

24. L-serine hydro-lyase (adding indole; L-tryptophan-forming), EC 4.2.1.122, 4.2.1.20
   H2O + L-tryptophan zwitterion <-> indole + L-serine  (intracellular)
   Genes: MMAR_2414 or MMAR_2415 or MetaCyc_GJOB_2430_MONOMER

25. Phosphoenolpyruvate:D-erythrose-4-phosphate C-(1-carboxyvinyl)transferase (phosphate hydrolysing, 2-carboxy-2-oxoethyl-forming), EC 2.5.1.54, 4.1.2.15
   H2O + D-erythrose 4-phosphate(2-) + phosphoenolpyruvate <-> 7-phospho-2-dehydro-3-deoxy-D-arabino-heptonate + phosphate  (intracellular)
   Genes: MMAR_3222 or MetaCyc_GJOB_1864_MONOMER or MetaCyc_GJOB_3240_MONOMER

26. 2-Dehydro-3-deoxy-D-arabino-heptonate 7-phosphate phosphate-lyase (cyclyzing), EC 4.2.3.4, 4.6.1.3
   (-)-3-dehydroquinate + phosphate <-> 7-phospho-2-dehydro-3-deoxy-D-arabino-heptonate  (intracellular)
   Genes: MMAR_0578 or MMAR_2177 or MMAR_2329 or MetaCyc_GJOB_577_MONOMER or MetaCyc_GJOB_2192_MONOMER or MetaCyc_GJOB_2344_MONOMER

27. N-(5-Phospho-D-ribosyl)anthranilate:pyrophosphate phosphoribosyl-transferase, EC 2.4.2.18
   anthranilate + 5-phosphoribosyl diphosphate <-> diphosphate(3-) + N-(5-phosphonato-beta-D-ribosyl)anthranilate  (intracellular)
   Genes: MMAR_3236 or MetaCyc_GJOB_3255_MONOMER

28. N-(5-Phospho-beta-D-ribosyl)anthranilate ketol-isomerase, EC 5.3.1.24
   N-(5-phosphonato-beta-D-ribosyl)anthranilate <-> 1-(2-carboxylatophenylamino)-1-deoxy-D-ribulose 5-phosphate(3-)  (intracellular)
   Genes: MMAR_2399 or MetaCyc_GJOB_2429_MONOMER

29. 3-Dehydroquinate hydro-lyase, EC 4.2.1.10
   H2O + 3-Dehydroshikimate <-> (-)-3-dehydroquinate  (intracellular)
   Genes: MMAR_2178 or MetaCyc_GJOB_2193_MONOMER